De Novo Triacylglycerol Biosynthesis TG(21:0/i-19:0/i-24:0) (SMP0109749, PW110792)

Organism: Bos taurus
Category: Metabolic

Summary
A triglyceride (TG, triacylglycerol, TAG, or triacylglyceride) is an ester derived from glycerol and three fatty acids. Triglycerides are the main constituents of body fat in humans and other animals, as well as vegetable fat. They are also present in the blood to enable the bidirectional transference of adipose fat and blood glucose from the liver, and are a major component of human skin oils (Wikipedia). De novo biosynthesis of triglycerides is also known as the phosphatidic acid pathway, and it is mainly associated with the liver and adipose tissue. All membrane-localized enzymes are coloured dark green in the image. First, dihydroxyacetone phosphate (or glycerone phosphate) from glycolysis is used by the cytosolic enzyme glycerol-3-phosphate dehydrogenase [NAD(+)] to synthesize sn-glycerol 3-phosphate. Second, the mitochondrial outer membrane enzyme glycerol-3-phosphate acyltransferase esterifies an acyl-group to the sn-1 position of sn-glycerol 3-phosphate to form 1-acyl-sn-glycerol 3-phosphate (lysophosphatidic acid or LPA). The next three steps are localized to the endoplasmic reticulum membrane. The enzyme 1-acyl-sn-glycerol-3-phosphate acyltransferase converts LPA into phosphatidic acid (1,2-diacyl-sn-glycerol 3-phosphate) by esterifying an acyl-group to the sn-2 position of the glycerol backbone. Next, magnesium-dependent phosphatidate phosphatase catalyzes the conversion of phosphatidic acid into diacylglycerol. Last, the enzyme diacylglycerol O-acyltransferase synthesizes triacylglycerol from diacylglycerol and a fatty acyl-CoA.

Proteins
Glycerol-3-phosphate dehydrogenase [NAD(+)], cytoplasmic (GPD1, Q5EA88); Dihydroxyacetone phosphate acyltransferase (GNPAT, A4IF87); Lipin 1 (LPIN1, E1BPE8); Diacylglycerol O-acyltransferase 1 (DGAT1, Q8MK44); 1-acyl-sn-glycerol-3-phosphate acyltransferase alpha (AGPAT1, Q95JH2)

Metabolites
Coenzyme A; DG(21:0/i-19:0/0:0); Dihydroxyacetone phosphate; Glycerol 3-phosphate; Heneicosanoyl-CoA; Hydrogen Ion; Isononadecanoyl-CoA; Isotetracosanoyl-CoA; LPA(21:0/0:0); NAD; NADH; PA(21:0/i-19:0); Phosphate; TG(21:0/i-19:0/i-24:0); Water

Reactions and transport
1. NADH + Dihydroxyacetone phosphate + Hydrogen Ion => NAD + Glycerol 3-phosphate; catalyst: Glycerol-3-phosphate dehydrogenase [NAD(+)], cytoplasmic (GPD1)
2. Heneicosanoyl-CoA + Glycerol 3-phosphate => Coenzyme A + LPA(21:0/0:0); catalyst: Dihydroxyacetone phosphate acyltransferase (GNPAT)
3. Transport: LPA(21:0/0:0) [Mitochondrial Outer Membrane] => LPA(21:0/0:0) [Endoplasmic Reticulum Membrane]
4. LPA(21:0/0:0) + Isononadecanoyl-CoA => Coenzyme A + PA(21:0/i-19:0); catalyst: 1-acyl-sn-glycerol-3-phosphate acyltransferase alpha (AGPAT1)
5. Water + PA(21:0/i-19:0) => DG(21:0/i-19:0/0:0) + Phosphate; catalyst: Lipin 1 (LPIN1)
6. Isotetracosanoyl-CoA + DG(21:0/i-19:0/0:0) => Coenzyme A + TG(21:0/i-19:0/i-24:0); catalyst: Diacylglycerol O-acyltransferase 1 (DGAT1)

Linked pathways
Glycolysis via Dihydroxyacetone phosphate